Common Pathway For Synthesis of Aromatic Compounds (DAHP synthase to chorismate) in Staphylococcus aureus subsp. aureus Mu50
Subsystem of Staphylococcus aureus subsp. aureus Mu50 SEED model (ModelSEED/ProjectNotebooks), a genome-scale metabolic model of Staphylococcus aureus subsp. aureus Mu50. It holds 7 reactions and 7 genes.

- H2O + Phosphoenolpyruvate + D-Erythrose4-phosphate => Phosphate + H+ + DAHP in the cytosol. Phosphoenolpyruvate:D-erythrose-4-phosphate (EC 2.5.1.54), encoded by peg.1737.
- DAHP => Phosphate + H+ + 5-Dehydroquinate in the cytosol. 2-Dehydro-3-deoxy-D-arabino-heptonate 7-phosphate phosphate-lyase (EC 4.2.3.4), encoded by peg.1465.
- 5-Dehydroquinate => H2O + 3-Dehydroshikimate in the cytosol. 3-Dehydroquinate hydro-lyase (EC 4.2.1.10), encoded by peg.829.
- NADP + Shikimate <=> NADPH + H+ + 3-Dehydroshikimate in the cytosol. Shikimate:NADP+ 5-oxidoreductase (EC 1.1.1.25), encoded by peg.1596.
- ATP + Shikimate <=> ADP + 3-phosphoshikimate in the cytosol. ATP:shikimate 3-phosphotransferase (EC 2.7.1.71), encoded by peg.1538.
- Phosphoenolpyruvate + 3-phosphoshikimate <=> Phosphate + H+ + 5-O--1-Carboxyvinyl-3-phosphoshikimate in the cytosol. Phosphoenolpyruvate:3-phosphoshikimate (EC 2.5.1.19), encoded by peg.1464.
- 5-O--1-Carboxyvinyl-3-phosphoshikimate => Phosphate + H+ + Chorismate in the cytosol. 5-O-(1-Carboxyvinyl)-3-phosphoshikimate phosphate-lyase (EC 4.2.3.5), encoded by peg.1466.

Genes: peg.1464, peg.1465, peg.1737, peg.1538, peg.1596, peg.829, peg.1466